Path2Models BMID000000141015: Primary bile acid biosynthesis
Organism: Shewanella sp. (strain MR-4)
1 reaction.
The model assigns no subsystems; reactions are grouped by the KEGG pathway of their KEGG reaction, so a group may be only a fragment of its pathway. Arrows are two-way because the pipeline did not curate directions.

- glycocholate + H2O <=> glycine + cholate in the intracellular. Glycocholate amidohydrolase (EC 3.5.1.24), no gene assigned.